Lysine degradation in Acinetobacter baumannii strain 470.2669
Subsystem of iCN718 strain model 470.2669, a genome-scale metabolic model of Acinetobacter baumannii strain 470.2669. It holds 5 reactions and 4 genes.

- 2 Oxoadipate + Lipoamide C8H15NOS2 => S-Glutaryldihydrolipoamide + CO2 in the cytosol. OGDE1, encoded by ABAYE0780.
- S-Glutaryldihydrolipoamide + CoA <=> Dihydrolipoamide C8H17NOS2 + Glutaryl-CoA mitochondria in the cytosol. Glutaryl CoAdihydrolipoamide S succinyltransferase (EC 2.3.1.61), encoded by ABAYE0781.
- Glutaryl-CoA mitochondria <=> Crotonoyl-CoA + CO2 in the cytosol. GCDH, encoded by ABAYE3097.
- L-Lysine + NADPH + O2 <=> NADP+ + Nhlys in the cytosol. ABSD, encoded by ABAYE1094.
- H2O + (S)-Methylmalonate semialdehyde + NAD+ <=> 2 H+ + Methylmalonate + NADH in the cytosol. ALDH_1, no gene assigned.

Genes: ABAYE0780, ABAYE0781, ABAYE3097, ABAYE1094